Other metabolic function in an organism or community that the file does not name (part 2 of 7)
Subsystem of Model Exported from COBRA Toolbox (gksuraishkumar/SPUM), a genome-scale metabolic model of an organism or community that the file does not name. It holds 1139 reactions and 797 genes.

168. Peptidoglycan subunit synthesis|pentapeptide:peptidoglycan|N-acetylmuranoyl-N-acetyl-D-glucosaminyltransferase (bm01570), EC 2.4.1.227
   Undecaprenyl-diphospho-N-acetylmuramoyl-(N-acetylglucosamine)-L-alanyl-D-glutamyl-meso-2,6-diaminopimeloyl-D-alanyl-D-alanine + Peptidoglycan polymer (n-1 subunits) <=> di-trans,poly-cis-Undecaprenyldiphosphate + Peptidoglycan polymer (n subunits)  (cytoplasm)
   Genes: COBRAProtein1090

169. undecaprenyl diphosphate synthase (bm01132), EC 2.5.1.31
   trans,trans-Farnesyldiphosphate + 8 Isopentenyldiphosphate <=> 8 Diphosphate + di-trans,poly-cis-Undecaprenyldiphosphate  (cytoplasm)
   Genes: COBRAProtein1010

170. UDPMurAc(oyl-L-Ala-D-gamma-Glu-L-Lys-D-Ala-D-Ala):undecaprenyl-|phosphate phospho-N-acetylmuramoyl-pentapeptide-transferase|phospho-N-acetylmuramoyl-pentapeptide-transferase (meso-2,6-diaminopimelate)|phosphate phospho-N-acetylmuramoyl-pentapeptide-transferase|PAPPT3|phospho-N-acetylmuramoyl-pentapeptide-transferase-meso-2-6-diaminopimelate|phospho-n-acetylmuramoyl-pentapeptide transferase (bm01557), EC 3.6.1.27
   H2O + di-trans,poly-cis-Undecaprenyldiphosphate => H+ + Orthophosphate + all-trans-Undecaprenylphosphate  (cytoplasm)
   Genes: COBRAProtein1092 or COBRAProtein1093 or COBRAProtein1094 or COBRAProtein1095 or COBRAProtein1096 or COBRAProtein1097

171. UDP-N-acetylglucosamine:undecaprenylphosphate N-acetylglucosamine -1-phosphate transferase (bm01561)
   UDP-N-acetyl-D-glucosamine + all-trans-Undecaprenylphosphate <=> UDP-N-acetylmuramoyl-L-alanyl-D-glutamyl-meso-2,6-diaminopimeloyl-D-alanyl-D-alanine + N-Acetyl-D-glucosaminyldiphosphoundecaprenol  (cytoplasm)
   Genes: COBRAProtein1099

172. uracil phosphoribosyltransferase (bm00879), EC 2.4.2.9
   Diphosphate + UDP-N-acetylmuramoyl-L-alanyl-D-glutamyl-meso-2,6-diaminopimeloyl-D-alanyl-D-alanine <=> 5-Phospho-alpha-D-ribose1-diphosphate + Uracil  (cytoplasm)
   Genes: COBRAProtein707 or COBRAProtein706

173. nicotinate-nucleotide pyrophosphorylase (carboxylating) (bm00659), EC 2.4.2.19
   2 H+ + 5-Phospho-alpha-D-ribose1-diphosphate + Pyridine-2,3-dicarboxylate => Diphosphate + CO2 + NicotinateD-ribonucleotide  (cytoplasm)
   Genes: COBRAProtein541

174. nicotinate-nucleotide adenylyltransferase (nadD) (bm00660), EC 2.7.7.18
   H+ + ATP + NicotinateD-ribonucleotide => Diphosphate + Deamino-NAD+  (cytoplasm)
   Genes: COBRAProtein542 or COBRAProtein543

175. NAD+ synthase (nadE) (bm00661), EC 6.3.1.5
   Ammonia + ATP + Deamino-NAD+ => NAD+ + H+ + AMP + Diphosphate  (cytoplasm)
   Genes: COBRAProtein545 or COBRAProtein544

176. nicotinate phosphoribosyltransferase (bm00667), EC 2.4.2.11
   H+ + 5-Phospho-alpha-D-ribose1-diphosphate + Nicotinate => Diphosphate + NicotinateD-ribonucleotide  (cytoplasm)
   Genes: COBRAProtein552 or COBRAProtein551

177. amidophosphoribosyltransferase (bm00798), EC 2.4.2.14
   H2O + L-Glutamine + 5-Phospho-alpha-D-ribose1-diphosphate => Diphosphate + L-Glutamate + 5-Phosphoribosylamine  (cytoplasm)
   Genes: COBRAProtein658

178. glutamate 5-kinase (ProB) (bm00138), EC 2.7.2.11
   ATP + L-Glutamate => ADP + L-Glutamyl5-phosphate  (cytoplasm)
   Genes: COBRAProtein148 or COBRAProtein147

179. glutamate-5-semialdehyde dehydrogenase (proA) (bm00139), EC 1.2.1.41
   H+ + NADPH + L-Glutamyl5-phosphate => NADP+ + Orthophosphate + L-Glutamate 5-semialdehyde  (cytoplasm)
   Genes: COBRAProtein150 or COBRAProtein149
   Evidence: PMID 6420390, 193830

180. non enzymatic (bm00140)
   L-Glutamate 5-semialdehyde <=> H2O + H+ + (S)-1-Pyrroline-5-carboxylate  (cytoplasm)

181. 1-pyrroline-5-carboxylate dehydrogenase (putA) (bm00141), EC 1.2.1.88
   NAD+ + 2 H2O + (S)-1-Pyrroline-5-carboxylate => NADH + H+ + L-Glutamate  (cytoplasm)
   Genes: COBRAProtein146 or COBRAProtein145

182. gamma-glutamyltranspeptidase (bm00235), EC 2.3.2.2
   L-Glutamate + beta-Aminopropionitrile => H2O + gamma-glutamyl-beta-aminopropiononitrile  (cytoplasm)
   Genes: COBRAProtein236 or COBRAProtein235 or COBRAProtein234 or COBRAProtein233 or COBRAProtein232 or COBRAProtein231

183. gamma-glutamyltranspeptidase (bm00236), EC 2.3.2.2
   L-Glutamate + L-3-cyanoalanine => H2O + gamma-Glutamyl-beta-cyanoalanine  (cytoplasm)
   Genes: COBRAProtein236 or COBRAProtein235 or COBRAProtein234 or COBRAProtein233 or COBRAProtein232 or COBRAProtein231

184. aminopeptidase (bm00247), EC 3.4.11.18
   H2O + ala-L-glu-L <=> L-Alanine + L-Glutamate  (cytoplasm)
   Genes: COBRAProtein218 or COBRAProtein215 or COBRAProtein216 or COBRAProtein217

185. aminopeptidase (bm00208), EC 3.4.11.18
   H2O + Ala-Leu <=> L-Alanine + L-Leucine  (cytoplasm)
   Genes: COBRAProtein219 or COBRAProtein218 or COBRAProtein215 or COBRAProtein216 or COBRAProtein217

186. aminopeptidase (bm00209), EC 3.4.11.18
   H2O + met-L-ala-L <=> L-Alanine + L-Methionine  (cytoplasm)
   Genes: COBRAProtein219 or COBRAProtein218 or COBRAProtein215 or COBRAProtein216 or COBRAProtein217

187. L-Serine:pyruvate aminotransferase (bm00211), EC 2.6.1.51
   Pyruvate + L-Serine <=> L-Alanine + Hydroxypyruvate  (cytoplasm)
   Genes: COBRAProtein220

188. alanine racemase (bm00224), EC 5.1.1.1
   L-Alanine <=> D-Alanine  (cytoplasm)
   Genes: COBRAProtein224

189. D-alanineD-Alanine ligase (bm00469), EC 6.3.2.4
   ATP + 2 D-Alanine => H+ + ADP + Orthophosphate + D-Alanyl-D-alanine  (cytoplasm)
   Genes: COBRAProtein461

190. UDP-N-acetylmuramoylalanyl-D-glutamyl-2,6-diaminopimelate-D-alanyl-D-alanine ligase (bm00470), EC 6.3.2.10
   ATP + UDP-N-acetylmuramoyl-L-alanyl-D-gamma-glutamyl-meso-2,6-diaminopimelate + D-Alanyl-D-alanine => H+ + ADP + Orthophosphate + UDP-N-acetylmuramoyl-L-alanyl-D-glutamyl-6-carboxy-L-lysyl-D-alanyl-D-alanine  (cytoplasm)
   Genes: COBRAProtein462

191. D-serine/D-alanine/glycine transporter (Rt_bm01058)
   H+_e [extracellular] + D-Alanine_e [extracellular] <=> H+ [cytoplasm] + D-Alanine [cytoplasm]
   Genes: COBRAProtein914

192. palmitoyl-lipoteichoic acid synthesis (n=24), unlinked, D-alanine substituted (bm01607)
   24 ATP + 24 D-Alanine + Palmitoyllipoteichoic acid (n=24), linked, unsubstituted => 24 AMP + 24 Diphosphate + Palmitoyllipoteichoic acid (n=24), linked, D-alanine substituted  (cytoplasm)
   Genes: COBRAProtein1102

193. 4-methyl-3-oxo-hexanoyl-ACP:malonyl-[acyl-carrier-protein] C-acyltransferase (decarboxylating) (bm01407)
   0.001761 Stearoyllipoteichoic acid (n=24), linked, unsubstituted + 0.002339 Stearoyllipoteichoic acid (n=24), linked, D-alanine substituted + 0.009356 Isopentadecanoyllipoteichoic acid (n=24), linked, unsubstituted + 0.00435 Isopentadecanoyllipoteichoic acid (n=24), linked, glucose substituted + 0.01236 Isopentadecanoyllipoteichoic acid (n=24), linked, D-alanine substituted + 0.004866 Palmitoyllipoteichoic acid (n=24), linked, unsubstituted + 0.006441 Palmitoyllipoteichoic acid (n=24), linked, D-alanine substituted + 0.001122 Myristoyllipoteichoic acid (n=24), linked, unsubstituted + 0.0005201 Myristoyllipoteichoic acid (n=24), linked, glucose substituted + 0.002264 Isohexadecanoyllipoteichoic acid (n=24), linked, unsubstituted + 0.002997 Isohexadecanoyllipoteichoic acid (n=24), linked, D-alanine substituted + 0.008667 Anteisoheptadecanoyllipoteichoic acid (n=24), linked, unsubstituted + 0.003687 Isoheptadecanoyllipoteichoic acid (n=24), linked, unsubstituted + 0.01149 Anteisoheptadecanoyllipoteichoic acid (n=24), linked, D-alanine substituted + 0.0008257 Stearoyllipoteichoic acid (n=24), linked, glucose substituted + 0.002032 Palmitoyllipoteichoic acid (n=24), linked, N-acetyl-D-glucosamine + 0.0004655 Myristoyllipoteichoic acid (n=24), linked, N-acetyl-D-glucosamine + 0.004053 Anteisoheptadecanoyllipoteichoic acid (n=24), linked, glucose substituted + 0.003631 Anteisoheptadecanoyllipoteichoic acid (n=24), linked, N-acetyl-D-glucosamine + 0.01585 Anteisopentadecanoyllipoteichoic acid (n=24), linked, unsubstituted + 0.0005365 Isotetradecanoyllipoteichoic acid (n=24), linked, unsubstituted + 0.0002227 Isotetradecanoyllipoteichoic acid (n=24), linked, N-acetyl-D-glucosamine + 0.00737 Anteisopentadecanoyllipoteichoic acid (n=24), linked, glucose substituted + 0.001545 Isoheptadecanoyllipoteichoic acid (n=24), linked, N-acetyl-D-glucosamine + 0.004889 Isoheptadecanoyllipoteichoic acid (n=24), linked, D-alanine substituted + 0.002269 Palmitoyllipoteichoic acid (n=24), linked, glucose substituted + 0.001724 Isoheptadecanoyllipoteichoic acid (n=24), linked, glucose substituted + 0.0002488 Isotetradecanoyllipoteichoic acid (n=24), linked, glucose substituted + 0.001056 Isohexadecanoyllipoteichoic acid (n=24), linked, glucose substituted + 0.0007401 Stearoyllipoteichoic acid (n=24), linked, N-acetyl-D-glucosamine + 0.003895 Isopentadecanoyllipoteichoic acid (n=24), linked, N-acetyl-D-glucosamine + 0.006599 Anteisopentadecanoyllipoteichoic acid (n=24), linked, N-acetyl-D-glucosamine + 0.0009457 Isohexadecanoyllipoteichoic acid (n=24), linked, N-acetyl-D-glucosamine + 0.00148 Myristoyllipoteichoic acid (n=24), linked, D-alanine substituted + 0.0007078 Isotetradecanoyllipoteichoic acid (n=24), linked, D-alanine substituted + 0.02094 Anteisopentadecanoyllipoteichoic acid (n=24), linked, D-alanine substituted <=> Lipoteichoic acid content  (cytoplasm)

194. myristoyl-lipoteichoic acid synthesis (n=24), unlinked, D-alanine substituted (bm01608)
   24 ATP + 24 D-Alanine + Myristoyllipoteichoic acid (n=24), linked, unsubstituted => 2 H+ + 24 AMP + 24 Diphosphate + Myristoyllipoteichoic acid (n=24), linked, D-alanine substituted  (cytoplasm)
   Genes: COBRAProtein1102

195. stearoyl-lipoteichoic acid synthesis (n=24), unlinked, D-alanine substituted (bm01609)
   24 ATP + 24 D-Alanine + Stearoyllipoteichoic acid (n=24), linked, unsubstituted => 24 AMP + 24 Diphosphate + Stearoyllipoteichoic acid (n=24), linked, D-alanine substituted  (cytoplasm)
   Genes: COBRAProtein1102

196. isoheptadecanoyl-lipoteichoic acid synthesis (n=24), unlinked, D-alanine substituted (bm01610)
   24 ATP + 24 D-Alanine + Isoheptadecanoyllipoteichoic acid (n=24), linked, unsubstituted => 24 AMP + 24 Diphosphate + Isoheptadecanoyllipoteichoic acid (n=24), linked, D-alanine substituted  (cytoplasm)
   Genes: COBRAProtein1102

197. anteisoheptadecanoyl-lipoteichoic acid synthesis (n=24), unlinked, D-alanine substituted (bm01611)
   24 ATP + 24 D-Alanine + Anteisoheptadecanoyllipoteichoic acid (n=24), linked, unsubstituted => 24 AMP + 24 Diphosphate + Anteisoheptadecanoyllipoteichoic acid (n=24), linked, D-alanine substituted  (cytoplasm)
   Genes: COBRAProtein1102

198. isotetradecanoyl-lipoteichoic acid synthesis (n=24), unlinked, D-alanine substituted (bm01612)
   24 ATP + 24 D-Alanine + Isotetradecanoyllipoteichoic acid (n=24), linked, unsubstituted => 24 AMP + 24 Diphosphate + Isotetradecanoyllipoteichoic acid (n=24), linked, D-alanine substituted  (cytoplasm)
   Genes: COBRAProtein1102

199. isopentadecanoyl-lipoteichoic acid synthesis (n=24), unlinked, D-alanine substituted (bm01613)
   24 ATP + 24 D-Alanine + Isopentadecanoyllipoteichoic acid (n=24), linked, unsubstituted => 24 AMP + 24 Diphosphate + Isopentadecanoyllipoteichoic acid (n=24), linked, D-alanine substituted  (cytoplasm)
   Genes: COBRAProtein1102

200. anteisopentadecanoyl-lipoteichoic acid synthesis (n=24), unlinked, D-alanine substituted (bm01614)
   H+ + 24 ATP + 24 D-Alanine + Anteisopentadecanoyllipoteichoic acid (n=24), linked, unsubstituted => 24 AMP + 24 Diphosphate + Anteisopentadecanoyllipoteichoic acid (n=24), linked, D-alanine substituted  (cytoplasm)
   Genes: COBRAProtein1102

201. isohexadecanoyl-lipoteichoic acid synthesis (n=24), unlinked, D-alanine substituted (bm01615)
   24 ATP + 24 D-Alanine + Isohexadecanoyllipoteichoic acid (n=24), linked, unsubstituted => 24 AMP + 24 Diphosphate + Isohexadecanoyllipoteichoic acid (n=24), linked, D-alanine substituted  (cytoplasm)
   Genes: COBRAProtein1102

202. cysteine desulfurase / selenocysteine lyase (bm00229), EC 4.4.1.16
   L-Alanine + H+ + FAD + selane <=> FADH2 + selenocysteine  (cytoplasm)
   Genes: COBRAProtein229

203. cystathionine gamma-synthase (bm00230), EC 2.5.1.48
   O-Succinyl-L-homoserine + selenocysteine => H+ + Succinate + L-selenocystathionine  (cytoplasm)
   Genes: COBRAProtein71 or COBRAProtein70

204. cystathionine beta-lyase (bm00231), EC 4.4.1.8
   H2O + L-selenocystathionine => Pyruvate + Ammonia + H+ + selenohomocysteine  (cytoplasm)
   Genes: COBRAProtein65 or COBRAProtein64

205. dihydrodipicolinate synthase (bm00113), EC 4.2.1.52
   Pyruvate + L-Aspartate4-semialdehyde => 2 H2O + H+ + L-2,3-Dihydrodipicolinate  (cytoplasm)
   Genes: COBRAProtein120

206. dihydrodipicolinate reductase (bm00114), EC 1.17.1.8
   H+ + NADPH + L-2,3-Dihydrodipicolinate => NADP+ + 2,3,4,5-Tetrahydrodipicolinate  (cytoplasm)
   Genes: COBRAProtein23

207. pyruvate carboxylase (bm00281), EC 6.4.1.1
   Pyruvate + ATP + HCO3- => H+ + Oxaloacetate + ADP + Orthophosphate  (cytoplasm)
   Genes: COBRAProtein266

208. pyruvate oxidase (poxL) (bm00374), EC 1.2.3.3
   Pyruvate + H+ + O2 + Orthophosphate <=> H2O2 + CO2 + Acetylphosphate  (cytoplasm)
   Genes: COBRAProtein367 or COBRAProtein366

209. phosphate acetyltransferase (pta) (bm00375), EC 2.3.1.8
   Acetyl-CoA + Orthophosphate <=> CoA + Acetylphosphate  (cytoplasm)
   Genes: COBRAProtein368

210. Acetyl phosphate phosphohydrolase (bm00377), EC 3.6.1.7
   H2O + Acetylphosphate <=> H+ + Orthophosphate + Acetate  (cytoplasm)
   Genes: COBRAProtein370

211. N-acetylglucosamine-6-phosphate deacetylase (bm00359), EC 3.5.1.25
   H2O + N-Acetyl-D-glucosamine6-phosphate <=> Acetate + D-Glucosamine6-phosphate  (cytoplasm)
   Genes: COBRAProtein349

212. acetate kinase (bm00376), EC 2.7.2.1
   ATP + Acetate => ADP + Acetylphosphate  (cytoplasm)
   Genes: COBRAProtein369
   Evidence: PMID 1909533, 8025666

213. acetate---CoA ligase (bm00392), EC 6.2.1.1
   ATP + Acetate => Diphosphate + Acetyladenylate  (cytoplasm)
   Genes: COBRAProtein261 or COBRAProtein260 Closed in the default model.

214. acetate---CoA ligase (bm00391), EC 6.2.1.1
   CoA + Acetyladenylate => AMP + Acetyl-CoA  (cytoplasm)
   Genes: COBRAProtein261 or COBRAProtein260 Closed in the default model.

215. malate synthase (bm00371), EC 2.3.3.9
   H2O + Acetyl-CoA + Glyoxylate => H+ + CoA + (S)-Malate  (cytoplasm)
   Genes: COBRAProtein363

216. malate dehydrogenase (oxaloacetate-decarboxylating) (bm00370), EC 1.1.1.38
   NAD+ + (S)-Malate => Pyruvate + NADH + CO2  (cytoplasm)
   Genes: COBRAProtein362 or COBRAProtein361 or COBRAProtein360 or COBRAProtein359

217. 1-deoxy-D-xylulose-5-phosphate synthase (bm01120), EC 2.2.1.7
   Pyruvate + H+ + D-Glyceraldehyde3-phosphate => CO2 + 1-Deoxy-D-xylulose5-phosphate  (cytoplasm)
   Genes: COBRAProtein1001

218. 1-deoxy-D-xylulose-5-phosphate reductoisomerase (bm01121), EC 1.1.1.267
   H+ + NADPH + 1-Deoxy-D-xylulose5-phosphate <=> NADP+ + 2-C-Methyl-D-erythritol4-phosphate  (cytoplasm)
   Genes: COBRAProtein1002

219. 2-C-methyl-D-erythritol 4-phosphate cytidylyltransferase (bm01122), EC 2.7.7.60
   H+ + CTP + 2-C-Methyl-D-erythritol4-phosphate => Diphosphate + 4-(Cytidine5-diphospho)-2-C-methyl-D-erythritol  (cytoplasm)
   Genes: COBRAProtein1003

220. 4-diphosphocytidyl-2-C-methyl-D-erythritol kinase (bm01123), EC 2.7.1.148
   ATP + 4-(Cytidine5-diphospho)-2-C-methyl-D-erythritol => H+ + ADP + 4-CDP-2-C-methyl-D-erythritol2-phosphate  (cytoplasm)
   Genes: COBRAProtein1004

221. 2-C-methyl-D-erythritol 2,4-cyclodiphosphate synthase (bm01124), EC 4.6.1.12
   4-CDP-2-C-methyl-D-erythritol2-phosphate => CMP + 2-C-Methyl-D-erythritol2,4-cyclodiphosphate  (cytoplasm)
   Genes: COBRAProtein1005

222. (E)-4-hydroxy-3-methylbut-2-enyl-diphosphate synthase (bm01125), EC 1.17.7.1
   NADH + 2-C-Methyl-D-erythritol2,4-cyclodiphosphate => NAD+ + H2O + 1-Hydroxy-2-methyl-2-butenyl4-diphosphate  (cytoplasm)
   Genes: COBRAProtein1006

223. 4-hydroxy-3-methylbut-2-enyl diphosphate reductase (bm01126), EC 1.17.7.4
   NADH + H+ + 1-Hydroxy-2-methyl-2-butenyl4-diphosphate => NAD+ + H2O + Isopentenyldiphosphate  (cytoplasm)
   Genes: COBRAProtein1007

224. isopentenyl-diphosphate delta-isomerase (bm01128), EC 5.3.3.2
   Isopentenyldiphosphate <=> Dimethylallyldiphosphate  (cytoplasm)
   Genes: COBRAProtein1008

225. geranylgeranyl diphosphate synthase, type II (bm01129), EC 2.5.1.1
   Isopentenyldiphosphate + Dimethylallyldiphosphate => Diphosphate + Geranyldiphosphate  (cytoplasm)
   Genes: COBRAProtein1009

226. geranylgeranyl diphosphate synthase, type II (bm01130), EC 2.5.1.10
   Isopentenyldiphosphate + Geranyldiphosphate => Diphosphate + trans,trans-Farnesyldiphosphate  (cytoplasm)
   Genes: COBRAProtein1009

227. protoheme IX farnesyltransferase (bm00739), EC 2.5.1.141
   H2O + Heme + trans,trans-Farnesyldiphosphate <=> Diphosphate + HemeO  (cytoplasm)
   Genes: COBRAProtein617 or COBRAProtein616

228. Heme A synthase (bm00740)
   H2O + HemeO => 4 H+ + HemeA  (cytoplasm)
   Genes: COBRAProtein619 or COBRAProtein618

229. geranylgeranyl diphosphate synthase, type II (bm01131), EC 2.5.1.29
   trans,trans-Farnesyldiphosphate + Isopentenyldiphosphate => Diphosphate + Geranylgeranyldiphosphate  (cytoplasm)
   Genes: COBRAProtein1009

230. Butyryl-[acyl-carrier protein]:malonyl-CoA|C-acyltransferase(decarboxylating, oxoacyl- and enoyl-reducing)|enoyl-[acyl-carrier-protein] reductase (NADH) (n-C4:0)|2enoyl-acp reductase (c4:0) (bm01629)
   Isopentenyldiphosphate + Geranylgeranyldiphosphate => Diphosphate + all-trans-Pentaprenyldiphosphate  (cytoplasm)
   Genes: COBRAProtein651

231. FACOAL140(ISO)|fatty-acid--CoA ligase (Iso-C14:0) (bm01622), EC 2.5.1.33
   Isopentenyldiphosphate + all-trans-Pentaprenyldiphosphate => Diphosphate + all-trans-Hexaprenyldiphosphate  (cytoplasm)
   Genes: COBRAProtein651

232. (2E,6E)-farnesyl-diphosphate:isopentenyl-diphosphate farnesyltranstransferase (adding 5 isopentenyl units) (bm01134), EC 2.5.1.90
   trans,trans-Farnesyldiphosphate + 5 Isopentenyldiphosphate => 5 Diphosphate + all-trans-Octaprenyldiphosphate  (cytoplasm)

233. 1,4-dihydroxy-2-naphthoate octaprenyltransferase (bm00786), EC 2.5.1.74
   H+ + 1,4-Dihydroxy-2-naphthoate + all-trans-Octaprenyldiphosphate => Diphosphate + CO2 + 2-demethylmenaquinol-8  (cytoplasm)
   Genes: COBRAProtein650

234. ubiquinone/menaquinone biosynthesis methyltransferase (bm00787), EC 2.1.1.163
   S-Adenosyl-L-methionine + 2-demethylmenaquinol-8 => H+ + S-Adenosyl-L-homocysteine + Menaquinol8  (cytoplasm)
   Genes: COBRAProtein651

235. cytochrome-c reductase (bm00449)
   2 ferricytochromec [cytoplasm] + Menaquinol8 [cytoplasm] => 2 ferrocytochromec [cytoplasm] + 2 H+_e [extracellular] + Menaquinone8 [cytoplasm]
   Genes: COBRAProtein429 and COBRAProtein428 and COBRAProtein427

236. cytochrome-c oxidase (H+/e- = 2) (bm00452), EC 1.9.3.1
   6 H+ [cytoplasm] + 0.5 O2 [cytoplasm] + 2 ferrocytochromec [cytoplasm] => H2O [cytoplasm] + 2 ferricytochromec [cytoplasm] + 4 H+_e [extracellular]
   Genes: COBRAProtein443 and COBRAProtein442 and COBRAProtein441 and COBRAProtein440

237. FADH (bm00447)
   FADH2 [cytoplasm] + 2 H+_e [extracellular] + Menaquinone8 [cytoplasm] => 2 H+ [cytoplasm] + FAD [cytoplasm] + Menaquinol8 [cytoplasm]

238. cytochrome oxidase bd (menaquinol-8: 2 protons) (bm00451), EC 7.1.1.7
   2 H+ [cytoplasm] + 0.5 O2 [cytoplasm] + Menaquinol8 [cytoplasm] => H2O [cytoplasm] + 2 H+_e [extracellular] + Menaquinone8 [cytoplasm]
   Genes: (COBRAProtein439 or COBRAProtein436) and (COBRAProtein437 or COBRAProtein438)
   Evidence: PMID 4205741, 4217417, 4959088, 9721318, 10322036, 10601226, 11075936, 11815853, 13328874, 13426167, 15782292, 15971092, 16003778, 18682899

239. chromate transport out via proton antiport (Rt_bm00999)
   H+_e [extracellular] + chromate [cytoplasm] => H+ [cytoplasm] + chromate_e [extracellular]
   Genes: COBRAProtein821 or COBRAProtein820

240. Cadmium, cobalt and zinc/H(+)-K(+) antiporter (Rt_bm01000)
   H+_e [extracellular] + Zinc [cytoplasm] + Potassium_e [extracellular] => H+ [cytoplasm] + Zinc_e [extracellular] + Potassium [cytoplasm]
   Genes: COBRAProtein822

241. potassium ion uptake (ktr) (Rt_bm01010)
   H+_e [extracellular] + Potassium_e [extracellular] <=> H+ [cytoplasm] + Potassium [cytoplasm]
   Genes: COBRAProtein838 or COBRAProtein840 or COBRAProtein839

242. Zinc-ABC transport (Rt_bm00973)
   H2O [cytoplasm] + ATP [cytoplasm] + Zinc_e [extracellular] => H+ [cytoplasm] + ADP [cytoplasm] + Orthophosphate [cytoplasm] + Zinc [cytoplasm]
   Genes: COBRAProtein766 and COBRAProtein110 and COBRAProtein767

243. Zinc transport (Rt_bm00984)
   Zinc_e [extracellular] => Zinc [cytoplasm]
   Genes: COBRAProtein802 or COBRAProtein803 or COBRAProtein804 or COBRAProtein805

244. calcium transport in/out via proton antiporter (Rt_bm01006)
   H+_e [extracellular] + Calcium [cytoplasm] <=> H+ [cytoplasm] + Calcium_e [extracellular]
   Genes: COBRAProtein831 or COBRAProtein830

245. phosphate transporter (Rt_bm01015)
   H+ [cytoplasm] + Orthophosphate [cytoplasm] <=> H+_e [extracellular] + Orthophosphate_e [extracellular]
   Genes: COBRAProtein847

246. acetoacetate transport via proton symport (Rt_bm01021)
   H+_e [extracellular] + Acetoacetate_e [extracellular] <=> H+ [cytoplasm] + Acetoacetate [cytoplasm]
   Genes: COBRAProtein857

247. 3-oxoacid CoA-transferase (bm00501), EC 2.8.3.5
   Succinyl-CoA + Acetoacetate <=> Succinate + Acetoacetyl-CoA  (cytoplasm)
   Genes: (COBRAProtein482 or COBRAProtein479) and (COBRAProtein481 or COBRAProtein480)

248. acetoacetyl-CoA reductase (bm00387), EC 1.1.1.36
   H+ + NADPH + Acetoacetyl-CoA => NADP+ + (R)-3-Hydroxybutanoyl-CoA  (cytoplasm)
   Genes: COBRAProtein383

249. polyhydroxyalkanoate synthase (bm00403), EC 2.3.1.0
   3 (R)-3-Hydroxybutanoyl-CoA <=> 3 CoA + Poly-beta-hydroxybutyrate  (cytoplasm)
   Genes: COBRAProtein390

250. 3-hydroxybutyryl-CoA dehydrogenase (bm00401), EC 1.1.1.35
   NAD+ + (S)-3-Hydroxybutanoyl-CoA <=> NADH + H+ + Acetoacetyl-CoA  (cytoplasm)
   Genes: COBRAProtein111

251. 3-hydroxybutyryl-CoA dehydrogenase (bm00402), EC 1.1.1.157
   H+ + NADPH + Acetoacetyl-CoA => NADP+ + (S)-3-Hydroxybutanoyl-CoA  (cytoplasm)
   Genes: COBRAProtein389 or COBRAProtein388 or COBRAProtein387

252. enoyl-CoA hydratase (bm00499), EC 4.2.1.17
   H2O + Crotonoyl-CoA <=> (S)-3-Hydroxybutanoyl-CoA  (cytoplasm)
   Genes: COBRAProtein110

253. acetyl-CoA C-acetyltransferase (atoB) (bm00500), EC 2.3.1.9
   CoA + Acetoacetyl-CoA <=> 2 Acetyl-CoA  (cytoplasm)
   Genes: COBRAProtein478 or COBRAProtein477 or COBRAProtein476 or COBRAProtein475

254. acetyl-CoA carboxylase (bm00471), EC 6.4.1.2
   ATP + Acetyl-CoA + HCO3- => H+ + ADP + Orthophosphate + Malonyl-CoA  (cytoplasm)

255. [acyl-carrier-protein] S-malonyltransferase (mdcH) (bm00473), EC 2.3.1.39
   Malonyl-CoA + Acyl-carrierprotein <=> CoA + Malonyl-[ACP]  (cytoplasm)
   Genes: COBRAProtein474

256. beta-ketoacyl-[acyl-carrier-protein] synthase II (bm00682), EC 2.3.1.179
   Malonyl-[ACP] + Malonyl-[acyl-carrierprotein]methylester => CO2 + Acyl-carrierprotein + 3-Ketoglutaryl-[acp]methylester  (cytoplasm)
   Genes: COBRAProtein565
   Evidence: PMID 6766130, 6802846

257. 3-oxoacyl-[acyl-carrier-protein] synthase III (fabH) (bm00472), EC 2.3.1.180
   Acetyl-CoA + Acyl-carrierprotein => CoA + Acetyl-[ACP]  (cytoplasm)
   Genes: COBRAProtein473 or COBRAProtein472

258. Decanoyl-[acyl-carrier protein]:malonyl-[acyl-carrier-protein]|C-acyltransferase (decarboxylating)|3-oxoacyl-[acyl-carrier-protein] synthase (n-C12:0)|3oxoacyl-acp synthase (c12:0) (bm01539), EC 2.3.1.179, 2.3.1.180
   H+ + Acetyl-[ACP] + Malonyl-[ACP] => CO2 + Acyl-carrierprotein + Acetoacetyl-[acp]  (cytoplasm)
   Genes: COBRAProtein565

259. 5-methyl-3-oxo-hexanoyl-ACP:NADP+ oxidoreductase (bm01433), EC 2.3.1.0
   3-Methylbutanoyl-CoA + Acyl-carrierprotein <=> CoA + isovaleryl-ACP  (cytoplasm)
   Genes: COBRAProtein575

260. 5-methyl-3-hydroxy-hexanoyl-ACP hydro-lyase (bm01434), EC 2.3.1.179
   H+ + Malonyl-[ACP] + isovaleryl-ACP => CO2 + Acyl-carrierprotein + 5-methyl-3-oxo-hexanoyl-ACP  (cytoplasm)
   Genes: COBRAProtein565

261. 4-methyl-3-oxo-pentanoyl-ACP:NADP+ oxidoreductase (bm01458), EC 2.3.1.0
   Isobutyryl-CoA + Acyl-carrierprotein <=> CoA + isobutyryl-ACP  (cytoplasm)
   Genes: COBRAProtein575

262. 4-methyl-3-hydroxy-pentanoyl-ACP hydro-lyase (bm01459), EC 2.3.1.179
   H+ + Malonyl-[ACP] + isobutyryl-ACP => CO2 + Acyl-carrierprotein + 4-methyl-3-oxo-pentanoyl-ACP  (cytoplasm)
   Genes: COBRAProtein565

263. 13-methyl-tetra-decanoyl-ACP:[acyl-carrier-protein] transferase (bm01500), EC 2.3.1.0
   CoA + 12-methyl-tetra-decanoyl-ACP <=> Acyl-carrierprotein + fa4coa  (cytoplasm)
   Genes: COBRAProtein575

264. 15-methyl-hexa-decanoyl-ACP:[acyl-carrier-protein] transferase (bm01501), EC 2.3.1.0
   CoA + 14-methyl-hexa-decanoyl-ACP <=> Acyl-carrierprotein + fa12coa  (cytoplasm)
   Genes: COBRAProtein575

265. 12-methyl-tridecanoyl-ACP:[acyl-carrier-protein] transferase (bm01502), EC 2.3.1.0
   CoA + 13-methyl-tetra-decanoyl-ACP <=> Acyl-carrierprotein + fa3coa  (cytoplasm)
   Genes: COBRAProtein575

266. 14-methyl-pentadecanoyl-ACP:[acyl-carrier-protein] transferase (bm01503), EC 2.3.1.0
   CoA + 15-methyl-hexa-decanoyl-ACP <=> Acyl-carrierprotein + fa11coa  (cytoplasm)
   Genes: COBRAProtein575

267. tetradecanoyl-ACP:[acyl-carrier-protein] transferase (bm01504), EC 2.3.1.0
   CoA + 12-methyl-tridecanoyl-ACP <=> Acyl-carrierprotein + fa1coa  (cytoplasm)
   Genes: COBRAProtein575

268. hexadecanoyl-ACP:[acyl-carrier-protein] transferase (bm01505), EC 2.3.1.0
   CoA + 14-methyl-pentadecanoyl-ACP <=> Acyl-carrierprotein + fa6coa  (cytoplasm)
   Genes: COBRAProtein575

269. 3-Oxooctodecanoyl-ACP:malonyl-[acyl-carrier-protein] C-acyltransferase (decarboxylating) (bm01507), EC 2.3.1.2
   CoA + hexadecanoyl-acp <=> Acyl-carrierprotein + palmitoyl-CoA(n-C16:0CoA)  (cytoplasm)
   Genes: COBRAProtein575

270. 3-Hydroxyoctodecanoyl-ACP:NADP+ oxidoreductase (bm01508), EC 2.3.1.3
   CoA + Octodecanoyl-ACP <=> Acyl-carrierprotein + Stearoyl-CoA  (cytoplasm)
   Genes: COBRAProtein575

271. 4-methyl-3-oxo-hexanoyl-ACP:malonyl-[acyl-carrier-protein] C-acyltransferase (decarboxylating) (bm01630), EC 2.3.1.0
   Acyl-carrierprotein + 2-Methylbutanoyl-CoA <=> CoA + 2-methylbutyryl-ACP  (cytoplasm)
   Genes: COBRAProtein575

272. 4-methyl-3-hydroxy-hexanoyl-ACP hydro-lyase (bm01409), EC 2.3.1.179
   H+ + Malonyl-[ACP] + 2-methylbutyryl-ACP => CO2 + Acyl-carrierprotein + 4-methyl-3-oxo-hexanoyl-ACP  (cytoplasm)
   Genes: COBRAProtein565

273. 4-methyl-trans-hex-2-enoyl-ACP:NADP+ oxidoreductase (A-specific) (bm01410), EC 1.1.1.0
   H+ + NADPH + 4-methyl-3-oxo-hexanoyl-ACP <=> NADP+ + 4-methyl-3-hydroxy-hexanoyl-ACP  (cytoplasm)
   Genes: COBRAProtein1086

274. 4-methyl-hexanoyl-ACP:malonyl-[acyl-carrier-protein] C-acyltransferase (decarboxylating) (bm01411), EC 4.2.1.0
   4-methyl-3-hydroxy-hexanoyl-ACP <=> H2O + 4-methyl-trans-hex-2-enoyl-ACP  (cytoplasm)
   Genes: COBRAProtein1087

275. 8-methyl-trans-dec-2-enoyl-ACP:NAD+ oxidoreductase (A-specific) (bm01483), EC 1.3.1.0
   NADH + H+ + 4-methyl-trans-hex-2-enoyl-ACP => NAD+ + 4-methyl-hexanoyl-ACP  (cytoplasm)
   Genes: COBRAProtein1089

276. 6-methyl-3-hydroxy-octanoyl-ACP hydro-lyase (bm01413), EC 2.3.1.179
   H+ + Malonyl-[ACP] + 4-methyl-hexanoyl-ACP => CO2 + Acyl-carrierprotein + 6-methyl-3-oxo-octanoyl-ACP  (cytoplasm)
   Genes: COBRAProtein565

277. 6-methyl-trans-oct-2-enoyl-ACP:NADP+ oxidoreductase (A-specific) (bm01414), EC 1.1.1.0
   H+ + NADPH + 6-methyl-3-oxo-octanoyl-ACP <=> NADP+ + 6-methyl-3-hydroxy-octanoyl-ACP  (cytoplasm)
   Genes: COBRAProtein1086

278. 6-methyl-octanoyl-ACP:malonyl-[acyl-carrier-protein] C-acyltransferase (decarboxylating) (bm01415), EC 4.2.1.0
   6-methyl-3-hydroxy-octanoyl-ACP <=> H2O + 6-methyl-trans-oct-2-enoyl-ACP  (cytoplasm)
   Genes: COBRAProtein1087

279. 10-methyl-trans-dodec-2-enoyl-ACP:NAD+ oxidoreductase (A-specific) (bm01484), EC 1.3.1.0
   NADH + H+ + 6-methyl-trans-oct-2-enoyl-ACP => NAD+ + 6-methyl-octanoyl-ACP  (cytoplasm)
   Genes: COBRAProtein1089

280. 8-methyl-3-hydroxy-decanoyl-ACP hydro-lyase (bm01417), EC 2.3.1.179
   H+ + Malonyl-[ACP] + 6-methyl-octanoyl-ACP => CO2 + Acyl-carrierprotein + 8-methyl-3-oxo-decanoyl-ACP  (cytoplasm)
   Genes: COBRAProtein565

281. 8-methyl-trans-dec-2-enoyl-ACP:NADP+ oxidoreductase (A-specific) (bm01418), EC 1.1.1.0
   H+ + NADPH + 8-methyl-3-oxo-decanoyl-ACP <=> NADP+ + 8-methyl-3-hydroxy-decanoyl-ACP  (cytoplasm)
   Genes: COBRAProtein1086

282. 8-methyl-decanoyl-ACP:malonyl-[acyl-carrier-protein] C-acyltransferase (decarboxylating) (bm01419), EC 4.2.1.0
   8-methyl-3-hydroxy-decanoyl-ACP <=> H2O + 8-methyl-trans-dec-2-enoyl-ACP  (cytoplasm)
   Genes: COBRAProtein1087

283. 12-methyl-trans-tetra-dec-2-enoyl-ACP:NAD+ oxidoreductase (A-specific) (bm01485), EC 1.3.1.0
   NADH + H+ + 8-methyl-trans-dec-2-enoyl-ACP => NAD+ + 8-methyl-decanoyl-ACP  (cytoplasm)
   Genes: COBRAProtein1089

284. 10-methyl-3-hydroxy-dodecanoyl-ACP hydro-lyase (bm01421), EC 2.3.1.179
   H+ + Malonyl-[ACP] + 8-methyl-decanoyl-ACP => CO2 + Acyl-carrierprotein + 10-methyl-3-oxo-dodecanoyl-ACP  (cytoplasm)
   Genes: COBRAProtein565

285. 10-methyl-trans-dodec-2-enoyl-ACP:NADP+ oxidoreductase (A-specific) (bm01422), EC 1.1.1.0
   H+ + NADPH + 10-methyl-3-oxo-dodecanoyl-ACP <=> NADP+ + 10-methyl-3-hydroxy-dodecanoyl-ACP  (cytoplasm)
   Genes: COBRAProtein1086

286. 10-methyl-dodecanoyl-ACP:malonyl-[acyl-carrier-protein] C-acyltransferase (decarboxylating) (bm01423), EC 4.2.1.0
   10-methyl-3-hydroxy-dodecanoyl-ACP <=> H2O + 10-methyl-trans-dodec-2-enoyl-ACP  (cytoplasm)
   Genes: COBRAProtein1087

287. 14-methyl-trans-hexa-dec-2-enoyl-ACP:NAD+ oxidoreductase (A-specific) (bm01486), EC 1.3.1.0
   NADH + H+ + 10-methyl-trans-dodec-2-enoyl-ACP => NAD+ + 10-methyl-dodecanoyl-ACP  (cytoplasm)
   Genes: COBRAProtein1089

288. 12-methyl-3-hydroxy-tetra-decanoyl-ACP hydro-lyase (bm01425), EC 2.3.1.179
   H+ + Malonyl-[ACP] + 10-methyl-dodecanoyl-ACP => CO2 + Acyl-carrierprotein + 12-methyl-3-oxo-tetra-decanoyl-ACP  (cytoplasm)
   Genes: COBRAProtein565

289. 12-methyl-trans-tetra-dec-2-enoyl-ACP:NADP+ oxidoreductase (A-specific) (bm01426), EC 1.1.1.0
   H+ + NADPH + 12-methyl-3-oxo-tetra-decanoyl-ACP <=> NADP+ + 12-methyl-3-hydroxy-tetra-decanoyl-ACP  (cytoplasm)
   Genes: COBRAProtein1086

290. 12-methyl-tetra-decanoyl-ACP:malonyl-[acyl-carrier-protein] C-acyltransferase (decarboxylating) (bm01427), EC 4.2.1.0
   12-methyl-3-hydroxy-tetra-decanoyl-ACP <=> H2O + 12-methyl-trans-tetra-dec-2-enoyl-ACP  (cytoplasm)
   Genes: COBRAProtein1087

291. 5-methyl-trans-hex-2-enoyl-ACP:NAD+ oxidoreductase (A-specific) (bm01487), EC 1.3.1.0
   NADH + H+ + 12-methyl-trans-tetra-dec-2-enoyl-ACP => NAD+ + 12-methyl-tetra-decanoyl-ACP  (cytoplasm)
   Genes: COBRAProtein1089

292. 14-methyl-3-hydroxy-hexa-decanoyl-ACP hydro-lyase (bm01429), EC 2.3.1.179
   H+ + Malonyl-[ACP] + 12-methyl-tetra-decanoyl-ACP => CO2 + Acyl-carrierprotein + 14-methyl-3-oxo-hexa-decanoyl-ACP  (cytoplasm)
   Genes: COBRAProtein565

293. 14-methyl-trans-hexa-dec-2-enoyl-ACP:NADP+ oxidoreductase (A-specific) (bm01430), EC 1.1.1.0
   H+ + NADPH + 14-methyl-3-oxo-hexa-decanoyl-ACP <=> NADP+ + 14-methyl-3-hydroxy-hexa-decanoyl-ACP  (cytoplasm)
   Genes: COBRAProtein1086

294. 3-methylbutanoyl-CoA:[acyl-carrier-protein] transferase (bm01431), EC 4.2.1.0
   14-methyl-3-hydroxy-hexa-decanoyl-ACP <=> H2O + 14-methyl-trans-hexa-dec-2-enoyl-ACP  (cytoplasm)
   Genes: COBRAProtein1087

295. 7-methyl-trans-oct-2-enoyl-ACP:NAD+ oxidoreductase (A-specific) (bm01488), EC 1.3.1.0
   NADH + H+ + 14-methyl-trans-hexa-dec-2-enoyl-ACP => NAD+ + 14-methyl-hexa-decanoyl-ACP  (cytoplasm)
   Genes: COBRAProtein1089

296. stearoyl-glycerol-3-phosphate O-acyltransferase (bm00512), EC 2.3.1.15
   sn-Glycerol3-phosphate + Stearoyl-CoA => CoA + 1-octadecanoyl-sn-glycerol 3-phosphate  (cytoplasm)
   Genes: COBRAProtein490 or COBRAProtein489 or COBRAProtein491

297. stearoyl-1-acylglycerol-3-phosphate O-acyltransferase (bm00521), EC 2.3.1.51
   Stearoyl-CoA + 1-octadecanoyl-sn-glycerol 3-phosphate => CoA + 1,2-dioctadecanoyl-sn-glycerol 3-phosphate  (cytoplasm)
   Genes: COBRAProtein493 or COBRAProtein492

298. CDP-diacylglycerol synthetase (n-C14:0) (bm00607), EC 2.7.7.41
   ATP + 1,2-Diacyl-sn-glycerol dioctadecanoyl <=> ADP + 1,2-dioctadecanoyl-sn-glycerol 3-phosphate  (cytoplasm)
   Genes: COBRAProtein494

299. phosphatidate phosphatase (n-C14:0)|Phosphatidate phosphatase (periplasmic, n-C14:0) (bm00610), EC 2.7.7.41
   1,2-dioctadecanoyl-sn-glycerol 3-phosphate + CTP <=> Diphosphate + CDP-1,2-dioctadecanoylglycerol  (cytoplasm)
   Genes: COBRAProtein494

300. phosphatidylserine decarboxylase (n-C14:0) (bm00619), EC 4.1.1.65
   sn-Glycerol3-phosphate + CDP-1,2-dioctadecanoylglycerol <=> CMP + Phosphatidylglycerophosphate dioctadecanoyl  (cytoplasm)
   Genes: COBRAProtein497

301. phosphatidylglycerol synthase (n-C14:0) (bm00616), EC 2.7.8.5
   H2O + Phosphatidylglycerophosphate dioctadecanoyl => H+ + Orthophosphate + Phosphatidylglycerol dioctadecanoyl  (cytoplasm)
   Genes: COBRAProtein502

302. stearoyl-lysylphosphatidylglycerol synthesis (bm00590)
   H+ + ATP + L-Lysine + Phosphatidylglycerol dioctadecanoyl => AMP + Diphosphate + Stearoyllysylphophatidylglycerol  (cytoplasm)

303. Lipid composition reaction (bm01405)
   0.05369 Diisoheptadecanoylphosphatidylethanolamine + 0.1262 Dianteisoheptadecanoylphosphatidylethanolamine + 0.008684 Diisotetradecanoylphosphatidylethanolamine + 0.1459 Diisopentadecanoylphosphatidylethanolamine + 0.2473 Dianteisopentadecanoylphosphatidylethanolamine + 0.0341 Diisohexadecanoylphosphatidylethanolamine + 0.01447 Diglucosyl-1,2 dipalmitoylglycerol + 0.008709 Triglucosyl-1,2 dipalmitoylglycerol + 0.003517 Diglucosyl-1,2 dimyristoylglycerol + 0.002095 Triglucosyl-1,2 dimyristoylglycerol + 0.004989 Diglucosyl-1,2 distearoylglycerol + 0.003029 Triglucosyl-1,2 distearoylglycerol + 0.0107 Diglucosyl-1,2 diisoheptadecanoylglycerol + 0.006468 Triglucosyl-1,2 diisoheptadecanoylglycerol + 0.02515 Diglucosyl-1,2 dianteisoheptadecanoylglycerol + 0.0152 Triglucosyl-1,2 dianteisoheptadecanoylglycerol + 0.001682 Diglucosyl-1,2 diisotetradecanoylglycerol + 0.001002 Triglucosyl-1,2 diisotetradecanoylglycerol + 0.02855 Diglucosyl-1,2 diisopentadecanoylglycerol + 0.0171 Triglucosyl-1,2 diisopentadecanoylglycerol + 0.04838 Diglucosyl-1,2 dianteisopentadecanoylglycerol + 0.02897 Triglucosyl-1,2 dianteisopentadecanoylglycerol + 0.006735 Diglucosyl-1,2 diisohexadecanoylglycerol + 0.004053 Triglucosyl-1,2 diisohexadecanoylglycerol + 0.01694 Diisoheptadecanoylphosphatidylglycerol + 0.03982 Dianteisoheptadecanoylphosphatidylglycerol + 0.002726 Diisotetradecanoylphosphatidylglycerol + 0.04589 Diisopentadecanoylphosphatidylglycerol + 0.07776 Dianteisopentadecanoylphosphatidylglycerol + 0.01074 Diisohexadecanoylphosphatidylglycerol + 0.01119 Monoglucosyl-1,2 dipalmitoylglycerol + 0.00276 Monoglucosyl-1,2 dimyristoylglycerol + 0.003807 Monoglucosyl-1,2 distearoylglycerol + 0.008216 Monoglucosyl-1,2 diisoheptadecanoylglycerol + 0.01931 Monoglucosyl-1,2 dianteisoheptadecanoylglycerol + 0.00132 Monoglucosyl-1,2 diisotetradecanoylglycerol + 0.02224 Monoglucosyl-1,2 diisopentadecanoylglycerol + 0.03768 Monoglucosyl-1,2 dianteisopentadecanoylglycerol + 0.005208 Monoglucosyl-1,2 diisohexadecanoylglycerol + 0.02308 Phosphatidylglycerol dihexadecanoyl + 0.002845 Palmitoyllysylphophatidylglycerol + 0.005699 Phosphatidylglycerol ditetradecanoyl + 0.0006934 Myristoyllysylphophatidylglycerol + 0.007846 Phosphatidylglycerol dioctadecanoyl + 0.0009777 Stearoyllysylphophatidylglycerol + 0.0021 Isoheptadecanoyllysylphophatidylglycerol + 0.004935 Anteisoheptadecanoyllysylphophatidylglycerol + 0.0003316 Isotetradecanoyllysylphophatidylglycerol + 0.005621 Isopentadecanoyllysylphophatidylglycerol + 0.009523 Anteisopentadecanoyllysylphophatidylglycerol + 0.001324 Isohexadecanoyllysylphophatidylglycerol + 0.0005977 Palmitoylcardiolipin (B. subtilis) + 0.0001484 Myristoylcardiolipin (B. subtilis) + 0.0002022 Stearoylcardiolipin (B. subtilis) + 0.0004375 Isoheptadecanoylcardiolipin (B. subtilis) + 0.001028 Anteisoheptadecanoylcardiolipin (B. subtilis) + 0.001192 Isopentadecanoylcardiolipin (B. subtilis) + 0.002019 Anteisopentadecanoylcardiolipin (B. subtilis) + 0.0002781 Isohexadecanoylcardiolipin (B. subtilis) + 0.01816 phosphatidylethanolamine ditetradecanoyl + 0.07327 phosphatidylethanolamine dihexadecanoyl + 0.02483 phosphatidylethanolamine dioctadecanoyl <=> Lipid composition of B. subtilis  (cytoplasm)